One subsystem of BA (cumbof/muODE), a genome-scale metabolic model of an organism or community that the file does not name: 10 reactions and 2 genes.

reaction | equation | compartment | EC | gene rule | PMID
(S)-Lactate:NAD+ oxidoreductase | NAD + L-Lactate <-> H+ + Pyruvate + NADH | cytosol | 1.1.1.27 | AP009256_1_1158 | -
(S)-malate hydro-lyase (fumarate-forming) | L-Malate <-> H2O + Fumarate | cytosol | 4.2.1.2 | - | -
fumarate reductase | Fumarate + Menaquinol 8 -> Succinate + Menaquinone 8 | cytosol | 1.3.5.1 | AP009256_1_613 | -
fumarate reductase complex (i.e. FRD, involved in anaerobic respiration, repressed in aerobic respiration) | Succinate + Ubiquinone-8 -> Fumarate + Ubiquinol-8 | cytosol | 1.3.5.1 | AP009256_1_613 | -
fumarate reductase | Fumarate + 2-Demethylmenaquinol 8 -> Succinate + 2-Demethylmenaquinone 8 | cytosol | 1.3.5.1 | AP009256_1_613 | -
Succinic dehydrogenase | Succinate + Ubiquinone-6 -> Fumarate + Ubiquinol-6 | cytosol | 1.3.5.1 | AP009256_1_613 | -
fumarate reductase | Fumarate + Menaquinol6 -> Succinate + Menaquinone6 | cytosol | 1.3.5.1 | AP009256_1_613 | -
succinate dehydrogenase (menaquinol 7:0 proton) | Fumarate [cytosol] + mql7 [extracellular space] <-> Succinate [cytosol] + Menaquinone 7 [extracellular space] | several | 1.3.5.1 | AP009256_1_613 | -
succinate dehydrogenase (methylmenaquinol 7: 0proton) | Fumarate [cytosol] + methymenaquinol 7 [extracellular space] -> Succinate [cytosol] + methylmenaquinone 7 [extracellular space] | several | 1.3.5.1 | AP009256_1_613 | -
3-Mercaptolactate:NAD+ oxidoreductase | NAD + 3-Mercaptolactate <-> H+ + NADH + Mercaptopyruvate | cytosol | 1.1.1.27 | AP009256_1_1158 | -

Genes: AP009256_1_1158, AP009256_1_613

Subsystem: PWY-8086-GS